Benzoate degradation in Streptomyces griseus subsp. griseus (strain JCM 4626 / NBRC 13350)
Subsystem of Path2Models BMID000000140768, a genome-scale metabolic model of Streptomyces griseus subsp. griseus (strain JCM 4626 / NBRC 13350). It holds 10 reactions and 26 genes.
The model assigns no subsystems; reactions are grouped by the KEGG pathway of their KEGG reaction, so a group may be only a fragment of its pathway. Arrows are two-way because the pipeline did not curate directions.

reaction | equation | compartment | EC | gene rule | PMID
(S)-3-Hydroxybutanoyl-CoA hydro-lyase | H2O + crotonoyl-CoA(4-) <-> (S)-3-hydroxybutanoyl-CoA(4-) | intracellular | 4.2.1.-, 4.2.1.116, 4.2.1.17, 4.2.1.55 | SGR_1217 or SGR_1219 or SGR_3090 or SGR_5500 or SGR_6832 or SGR_993 | -
(S)-3-Hydroxybutanoyl-CoA:NADP+ oxidoreductase | H(+) + acetoacetyl-CoA(4-) + NADPH <-> (S)-3-hydroxybutanoyl-CoA(4-) + NADP(+) | intracellular | 1.1.1.157, 1.1.1.35 | SGR_1166 or SGR_1384 or SGR_1645 or SGR_2152 or SGR_5942 or SGR_6649 or SGR_993 | -
Acetyl-CoA:acetyl-CoA C-acetyltransferase | CoA + acetoacetyl-CoA(4-) <-> 2 acetyl-CoA(4-) | intracellular | 2.3.1.16, 2.3.1.9 | SGR_1380 or SGR_2138 or SGR_4215 or SGR_4450 or SGR_5170 or SGR_5494 or SGR_6835 or SGR_994 | -
Succinyl-CoA:acetyl-CoA C-acyltransferase | CoA + 3-oxoadipyl-CoA(5-) <-> acetyl-CoA(4-) + succinyl-CoA(5-) | intracellular | 2.3.1.-, 2.3.1.16, 2.3.1.174 | SGR_1477 | -
acetaldehyde:NAD+ oxidoreductase (CoA-acetylating) | H(+) + NADH(2-) + acetyl-CoA(4-) <-> CoA + acetaldehyde + NAD(+) | intracellular | 1.2.1.10 | SGR_565 | -
4-hydroxy-2-oxopentanoate pyruvate-lyase (acetaldehyde-forming) | pyruvate + acetaldehyde <-> 4-hydroxy-2-oxopentanoate | intracellular | 4.1.3.39 | SGR_564 | -
benzene,NADH:oxygene 1,2-oxidoreductase | H(+) + NADH(2-) + benzene + dioxygen <-> cis-1,2-dihydrobenzene-1,2-diol + NAD(+) | intracellular | 1.14.12.3 | SGR_5597 | -
4-Carboxymuconolactone carboxy-lyase | H(+) + 2-(carboxylatomethyl)-5-oxo-2,5-dihydro-2-furoate(2-) <-> CO(2) + 5-oxo-4,5-dihydro-2-furylacetate | intracellular | 4.1.1.44 | SGR_1257 | -
4-carboxymethylbut-3-en-4-olide enol-lactonohydrolase | H2O + 5-oxo-4,5-dihydro-2-furylacetate <-> H(+) + 3-oxoadipate | intracellular | 3.1.1.24 | SGR_1257 | -
R05620 | diphosphate(3-) + AMP + cyclohexane-1-carboxyl-CoA <-> CoA + ATP + cyclohexanecarboxylate | intracellular | 6.2.1.- | SGR_3483 | -